AGORA2 Escherichia coli KTE44: Unassigned
Organism: Escherichia coli KTE44
5 reactions and 8 genes.

- ATP + H+ + Propionate -> Propinol adenylate + Diphosphate in the cytosol. Propanoate:CoA ligase (AMP-forming) irreversible, encoded by WP_000078239.1 or WGI_RS23850.
- Propinol adenylate + CoA <-> AMP + H+ + Propanoyl-CoA in the cytosol. Propinol Adenylate:Coa Ligase (AMP-Forming) Ec:6.2.1.17 Ec:6.2.1.1, encoded by WGI_RS23850 or WP_000078239.1.
- ATP + D-glycerate -> 3-Phospho-D-glycerate + ADP + H+ in the cytosol. ATP:(R)-Glycerate 3-Phosphotransferase Ec:2.7.1.31, encoded by (WGI_RS19305 or WP_001333621.1) or (WP_000789751.1 or WGI_RS12815 or WGI_RS07705).
- Isocitrate + NADP+ <-> oxalatosuccinate(3-) + H+ + NADPH in the cytosol. Isocitrate:NADP+ Oxidoreductase (Decarboxylating) Ec:1.1.1.42, encoded by WGI_RS15855.
- oxalatosuccinate(3-) + H+ -> 2-Oxoglutarate + CO2 in the cytosol. Oxalosuccinate:NADP+ Oxidoreductase (Decarboxylating) Ec:1.1.1.42, encoded by WGI_RS15855.

Genes: WGI_RS15855, WGI_RS23850, WP_000078239.1, WGI_RS19305, WP_001333621.1, WP_000789751.1, WGI_RS12815, WGI_RS07705